# Biosynthesis of nucleotide sugars - Megasphaera hexanoica
KEGG pathway mhw01250
Organism: Megasphaera hexanoica (Prokaryotes > Bacteria > other Bacillota > Megasphaera)
Genes are placed on KEGG's reference pathway by orthology. The organism may not use every step.
Class: Pathway map

## UDP-MurNAc biosynthesis, Fru-6P => UDP-MurNAc (module M00995, complete in this genome)
1. D-Fructose 6-phosphate => D-Glucosamine 6-phosphate. L-Glutamine + D-Fructose 6-phosphate <=> L-Glutamate + D-Glucosamine 6-phosphate (R00768, EC 2.6.1.16). Catalysed by glutamine---fructose-6-phosphate transaminase (isomerizing): ACT01_01115.
2. D-Glucosamine 6-phosphate => alpha-D-Glucosamine 1-phosphate. alpha-D-Glucosamine 1-phosphate <=> D-Glucosamine 6-phosphate (R02060, EC 5.4.2.10). Catalysed by phosphoglucosamine mutase: ACT01_01120.
3. alpha-D-Glucosamine 1-phosphate => N-Acetyl-alpha-D-glucosamine 1-phosphate. Acetyl-CoA + alpha-D-Glucosamine 1-phosphate <=> CoA + N-Acetyl-alpha-D-glucosamine 1-phosphate (R05332, EC 2.3.1.157). Catalysed by bifunctional UDP-N-acetylglucosamine pyrophosphorylase / glucosamine-1-phosphate N-acetyltransferase: glmU (ACT01_12595).
4. N-Acetyl-alpha-D-glucosamine 1-phosphate => UDP-N-acetyl-alpha-D-glucosamine. UTP + N-Acetyl-alpha-D-glucosamine 1-phosphate <=> Diphosphate + UDP-N-acetyl-alpha-D-glucosamine (R00416, EC 2.7.7.23). Catalysed by bifunctional UDP-N-acetylglucosamine pyrophosphorylase / glucosamine-1-phosphate N-acetyltransferase: glmU.
5. UDP-N-acetyl-alpha-D-glucosamine => UDP-N-acetyl-3-(1-carboxyvinyl)-D-glucosamine. Phosphoenolpyruvate + UDP-N-acetyl-alpha-D-glucosamine <=> UDP-N-acetyl-3-(1-carboxyvinyl)-D-glucosamine + Orthophosphate (R00660, EC 2.5.1.7). Catalysed by UDP-N-acetylglucosamine 1-carboxyvinyltransferase: ACT01_01555.
6. UDP-N-acetyl-3-(1-carboxyvinyl)-D-glucosamine => UDP-N-acetylmuramate. UDP-N-acetylmuramate + NAD+ <=> UDP-N-acetyl-3-(1-carboxyvinyl)-D-glucosamine + NADH + H+ (R03191, EC 1.3.1.98). Catalysed by UDP-N-acetylmuramate dehydrogenase: murB (ACT01_00455). Alternatively: UDP-N-acetylmuramate + NADP+ <=> UDP-N-acetyl-3-(1-carboxyvinyl)-D-glucosamine + NADPH + H+ (R03192, EC 1.3.1.98). Catalysed by UDP-N-acetylmuramate dehydrogenase: murB.

## ADP-LDmanHep biosynthesis, sedoheptulose-7P => ADP-LDmanHep (module M00064, complete in this genome)
1. Sedoheptulose 7-phosphate <=> D-glycero-beta-D-manno-Heptose 7-phosphate (R05645, EC 5.3.1.28). Catalysed by D-sedoheptulose 7-phosphate isomerase: ACT01_03500.
2. D-glycero-beta-D-manno-Heptose 7-phosphate => D-glycero-beta-D-manno-Heptose 1,7-bisphosphate. ATP + D-glycero-beta-D-manno-Heptose 7-phosphate <=> ADP + D-glycero-beta-D-manno-Heptose 1,7-bisphosphate (R05646, EC 2.7.1.167). Catalysed by D-beta-D-heptose 7-phosphate kinase / D-beta-D-heptose 1-phosphate adenosyltransferase: ACT01_00320.
3. D-glycero-beta-D-manno-Heptose 1,7-bisphosphate => D-glycero-beta-D-manno-Heptose 1-phosphate. D-glycero-beta-D-manno-Heptose 1,7-bisphosphate + H2O <=> D-glycero-beta-D-manno-Heptose 1-phosphate + Orthophosphate (R05647, EC 3.1.3.82). Catalysed by D-glycero-D-manno-heptose 1,7-bisphosphate phosphatase: ACT01_00310.
4. D-glycero-beta-D-manno-Heptose 1-phosphate => ADP-D-glycero-beta-D-manno-heptose. ATP + D-glycero-beta-D-manno-Heptose 1-phosphate <=> Diphosphate + ADP-D-glycero-beta-D-manno-heptose (R05644, EC 2.7.7.70). Catalysed by D-beta-D-heptose 7-phosphate kinase / D-beta-D-heptose 1-phosphate adenosyltransferase: ACT01_00320.
5. ADP-D-glycero-beta-D-manno-heptose <=> ADP-L-glycero-beta-D-manno-heptose (R05176, EC 5.1.3.20). Catalysed by ADP-L-glycero-D-manno-heptose 6-epimerase: rfaD (ACT01_00315).

## CMP-KDO biosynthesis, ribulose-5P => CMP-KDO (module M00063, complete in this genome)
1. D-Ribulose 5-phosphate => D-Arabinose 5-phosphate. D-Arabinose 5-phosphate <=> D-Ribulose 5-phosphate (R01530, EC 5.3.1.13). Catalysed by arabinose-5-phosphate isomerase: ACT01_04975.
2. D-Arabinose 5-phosphate => 3-Deoxy-D-manno-octulosonate 8-phosphate. 3-Deoxy-D-manno-octulosonate 8-phosphate + Orthophosphate <=> Phosphoenolpyruvate + D-Arabinose 5-phosphate + H2O (R03254, EC 2.5.1.55). Catalysed by 2-dehydro-3-deoxyphosphooctonate aldolase (KDO 8-P synthase): ACT01_04970.
3. 3-Deoxy-D-manno-octulosonate 8-phosphate => 3-Deoxy-D-manno-octulosonate. 3-Deoxy-D-manno-octulosonate 8-phosphate + H2O <=> 3-Deoxy-D-manno-octulosonate + Orthophosphate (R03350, EC 3.1.3.45). Catalysed by 3-deoxy-D-manno-octulosonate 8-phosphate phosphatase (KDO 8-P phosphatase): ACT01_04980.
4. 3-Deoxy-D-manno-octulosonate => CMP-3-deoxy-D-manno-octulosonate. CTP + 3-Deoxy-D-manno-octulosonate <=> Diphosphate + CMP-3-deoxy-D-manno-octulosonate (R03351, EC 2.7.7.38). Catalysed by 3-deoxy-manno-octulosonate cytidylyltransferase (CMP-KDO synthetase): ACT01_04965.

## UDP-Glc biosynthesis, Glc => UDP-Glc (module M00549, complete in this genome)
1. alpha-D-Glucose => alpha-D-Glucose 6-phosphate. ATP + alpha-D-Glucose <=> ADP + alpha-D-Glucose 6-phosphate (R01786, EC 2.7.1.1). Catalysed by hexokinase: ACT01_12975.
2. alpha-D-Glucose 6-phosphate => D-Glucose 1-phosphate. D-Glucose 1-phosphate <=> alpha-D-Glucose 6-phosphate (R00959, EC 5.4.2.2). Catalysed by phosphoglucomutase: ACT01_09825.
3. D-Glucose 1-phosphate => UDP-glucose. UTP + D-Glucose 1-phosphate <=> Diphosphate + UDP-glucose (R00289, EC 2.7.7.9). Catalysed by UTP--glucose-1-phosphate uridylyltransferase: ACT01_05260, ACT01_08965.

## UDP-GlcA/GalA biosynthesis, UDP-Glc => UDP-GlcA => UDP-GalA (module M00999, complete in this genome)
1. UDP-glucose => UDP-glucuronate. UDP-glucose + H2O + 2 NAD+ <=> UDP-glucuronate + 2 NADH + 2 H+ (R00286, EC 1.1.1.22). Catalysed by UDPglucose 6-dehydrogenase: ACT01_07710.
2. UDP-glucuronate <=> UDP-D-galacturonate (R01385, EC 5.1.3.6). Catalysed by UDP-glucuronate 4-epimerase: ACT01_07720.

## UDP-Galf biosynthesis, UDP-Glc => UDP-Galf (module M01004, complete in this genome)
1. UDP-glucose <=> UDP-alpha-D-galactose (R00291, EC 5.1.3.2). Catalysed by UDP-glucose 4-epimerase: ACT01_01300, ACT01_03805, ACT01_09950, ACT01_11095.
2. UDP-alpha-D-galactose <=> UDP-alpha-D-galactofuranose (R00505, EC 5.4.99.9). Catalysed by UDP-galactopyranose mutase: ACT01_08970.

## GDP-DDmanHep biosynthesis, sedoheptulose-7P => GDP-DDmanHep (module M01028, partly present)
1. Sedoheptulose 7-phosphate <=> D-glycero-alpha-D-manno-Heptose 7-phosphate (R09769, EC 5.3.1.28). Catalysed by D-sedoheptulose 7-phosphate isomerase: ACT01_03500.
2. D-glycero-alpha-D-manno-Heptose 7-phosphate => D-glycero-alpha-D-manno-Heptose 1,7-bisphosphate. Reaction R09770. No gene is listed for this step.
3. D-glycero-alpha-D-manno-Heptose 1,7-bisphosphate => D-glycero-alpha-D-manno-Heptose 1-phosphate. D-glycero-alpha-D-manno-Heptose 1,7-bisphosphate + H2O <=> D-glycero-alpha-D-manno-Heptose 1-phosphate + Orthophosphate (R09771, EC 3.1.3.83). Catalysed by D-glycero-D-manno-heptose 1,7-bisphosphate phosphatase: ACT01_00310.
4. D-glycero-alpha-D-manno-Heptose 1-phosphate => GDP-D-glycero-alpha-D-manno-heptose. Reaction R09772. No gene is listed for this step.

## Further reactions
D-Mannose => D-Mannose 6-phosphate. ATP + D-Mannose <=> ADP + D-Mannose 6-phosphate (R01326, EC 2.7.1.1). Catalysed by hexokinase: ACT01_12975.
UDP-N-acetyl-alpha-D-glucosamine <=> UDP-N-acetyl-D-mannosamine (R00420, EC 5.1.3.14). Catalysed by UDP-N-acetylglucosamine 2-epimerase (non-hydrolysing): ACT01_09805.
D-Glucose 1-phosphate => ADP-glucose. ATP + D-Glucose 1-phosphate <=> Diphosphate + ADP-glucose (R00948, EC 2.7.7.27). Catalysed by glucose-1-phosphate adenylyltransferase: glgC (ACT01_08110), ACT01_08115.
alpha-D-Glucose 6-phosphate <=> D-Fructose 6-phosphate (R13199, EC 5.3.1.9). Catalysed by glucose-6-phosphate isomerase: ACT01_03800.
UDP-L-arabinose <=> UDP-L-arabinofuranose (R09009, EC 5.4.99.9). Catalysed by UDP-galactopyranose mutase: ACT01_08970.
D-Fructose => D-Fructose 6-phosphate. ATP + D-Fructose <=> ADP + D-Fructose 6-phosphate (R00760, EC 2.7.1.1). Catalysed by hexokinase: ACT01_12975.
D-Glucosamine => D-Glucosamine 6-phosphate. ATP + D-Glucosamine <=> ADP + D-Glucosamine 6-phosphate (R01961, EC 2.7.1.1). Catalysed by hexokinase: ACT01_12975.

## Modules complete in this genome
CMP-KDO biosynthesis, ribulose-5P => CMP-KDO (M00063)
ADP-LDmanHep biosynthesis, sedoheptulose-7P => ADP-LDmanHep (M00064)
UDP-Glc biosynthesis, Glc => UDP-Glc (M00549)
UDP-GlcNAc biosynthesis, prokaryotes, Fru-6P => UDP-GlcNAc (M00909)
UDP-MurNAc biosynthesis, Fru-6P => UDP-MurNAc (M00995)
UDP-GlcA/GalA biosynthesis, UDP-Glc => UDP-GlcA => UDP-GalA (M00999)
UDP-Galf biosynthesis, UDP-Glc => UDP-Galf (M01004)
